Metabolic pathways - Legionella cherrii (part 4 of 6)
KEGG pathway lcj01100
Organism: Legionella cherrii (Prokaryotes > Bacteria > other Gammaproteobacteria > Legionella)
Genes are placed on KEGG's reference pathway by orthology. The organism may not use every step.

## Polyamine biosynthesis, arginine => agmatine => putrescine => spermidine (module M00133, partly present)
Step 1: L-Arginine <=> Agmatine. L-Arginine <=> Agmatine + CO2 (R00566, EC 4.1.1.19). Catalysed by arginine decarboxylase: speA (NCTC11976_00682).
Step 2: Agmatine <=> Putrescine. Agmatine + H2O <=> Putrescine + Urea (R01157, EC 3.5.3.11). Catalysed by agmatinase: speB (NCTC11976_00361).
Step 3: New starting compound: S-Adenosyl-L-methionine <=> S-Adenosylmethioninamine. Reaction R00178. No gene is listed for this step.
Step 4: S-Adenosylmethioninamine + Putrescine <=> Spermidine. S-Adenosylmethioninamine + Putrescine <=> 5'-Methylthioadenosine + Spermidine (R01920, EC 2.5.1.16). Catalysed by spermidine synthase: NCTC11976_00946.

## C1-unit interconversion, prokaryotes (module M00140, partly present)
Step 1: Tetrahydrofolate <=> 5,10-Methylenetetrahydrofolate. 5,10-Methylenetetrahydrofolate + Glycine + H2O <=> Tetrahydrofolate + L-Serine (R00945, EC 2.1.2.1). Catalysed by glycine hydroxymethyltransferase: glyA (NCTC11976_01613).
Step 2: 5,10-Methylenetetrahydrofolate <=> 5,10-Methenyltetrahydrofolate. 5,10-Methylenetetrahydrofolate + NADP+ <=> 5,10-Methenyltetrahydrofolate + NADPH (R01220, EC 1.5.1.5). Catalysed by methylenetetrahydrofolate dehydrogenase (NADP+) / methenyltetrahydrofolate cyclohydrolase: FolD (NCTC11976_01965).
Step 3: 5,10-Methenyltetrahydrofolate <=> 10-Formyltetrahydrofolate. 5,10-Methenyltetrahydrofolate + H2O <=> 10-Formyltetrahydrofolate + H+ (R01655, EC 3.5.4.9). Catalysed by methylenetetrahydrofolate dehydrogenase (NADP+) / methenyltetrahydrofolate cyclohydrolase: FolD.
Step 4: 10-Formyltetrahydrofolate <=> Tetrahydrofolate. Reaction R00943. No gene is listed for this step.

## Pantothenate biosynthesis, valine/L-aspartate => pantothenate (module M00119, partly present)
Step 1: L-Valine <=> 3-Methyl-2-oxobutanoic acid. Reaction R01214. No gene is listed for this step.
Step 2: 3-Methyl-2-oxobutanoic acid <=> 2-Dehydropantoate. 5,10-Methylenetetrahydrofolate + 3-Methyl-2-oxobutanoic acid + H2O <=> Tetrahydrofolate + 2-Dehydropantoate (R01226, EC 2.1.2.11). Catalysed by 3-methyl-2-oxobutanoate hydroxymethyltransferase: panB (NCTC11976_00229).
Step 3: 2-Dehydropantoate <=> (R)-Pantoate. Reaction R02472. No gene is listed for this step.
Step 4: New starting compound: L-Aspartate <=> beta-Alanine. L-Aspartate <=> beta-Alanine + CO2 (R00489, EC 4.1.1.11). Catalysed by aspartate 1-decarboxylase: panD_1 (NCTC11976_00749), panD_2 (NCTC11976_01213).
Step 5: (R)-Pantoate + beta-Alanine <=> Pantothenate. ATP + (R)-Pantoate + beta-Alanine <=> AMP + Diphosphate + Pantothenate (R02473, EC 6.3.2.1). Catalysed by pantoate--beta-alanine ligase: panC (NCTC11976_00230).

## Arginine succinyltransferase pathway, arginine => glutamate (module M00879, partly present)
Step 1: L-Arginine <=> N2-Succinyl-L-arginine. Succinyl-CoA + L-Arginine <=> CoA + N2-Succinyl-L-arginine (R00832, EC 2.3.1.109). Catalysed by arginine N-succinyltransferase: astA (NCTC11976_02334).
Step 2: N2-Succinyl-L-arginine <=> N2-Succinyl-L-ornithine. N2-Succinyl-L-arginine + 2 H2O <=> N2-Succinyl-L-ornithine + CO2 + 2 Ammonia (R04189, EC 3.5.3.23). Catalysed by succinylarginine dihydrolase: astB (NCTC11976_02336).
Step 3: N2-Succinyl-L-ornithine <=> N-Succinyl-L-glutamate 5-semialdehyde. Reaction R04217. No gene is listed for this step.
Step 4: N-Succinyl-L-glutamate 5-semialdehyde <=> N-Succinyl-L-glutamate. N-Succinyl-L-glutamate 5-semialdehyde + NAD+ + H2O <=> N-Succinyl-L-glutamate + NADH + H+ (R05049, EC 1.2.1.71). Catalysed by succinylglutamic semialdehyde dehydrogenase: astD (NCTC11976_02335).
Step 5: N-Succinyl-L-glutamate <=> L-Glutamate. Reaction R00411. No gene is listed for this step.

## UDP-MurNAc biosynthesis, anhMurNAc => UDP-MurNAc (module M00996, partly present)
Step 1: 1,6-Anhydro-N-acetyl-beta-muramate <=> N-Acetylmuramic acid 6-phosphate. ATP + 1,6-Anhydro-N-acetyl-beta-muramate + H2O <=> ADP + N-Acetylmuramic acid 6-phosphate (R12755, EC 2.7.1.170). Catalysed by anhydro-N-acetylmuramic acid kinase: anmK (NCTC11976_02437).
Step 2: N-Acetylmuramic acid 6-phosphate <=> N-Acetylmuramate. Reaction R11785. No gene is listed for this step.
Step 3: N-Acetylmuramate <=> N-Acetylmuramic acid alpha-1-phosphate. N-Acetylmuramate + ATP <=> N-Acetylmuramic acid alpha-1-phosphate + ADP (R11024, EC 2.7.1.221). Catalysed by N-acetylmuramate 1-kinase: NCTC11976_01067.
Step 4: N-Acetylmuramic acid alpha-1-phosphate <=> UDP-N-acetylmuramate. N-Acetylmuramic acid alpha-1-phosphate + UTP <=> UDP-N-acetylmuramate + Diphosphate (R11025, EC 2.7.7.99). Catalysed by N-acetyl-alpha-D-muramate 1-phosphate uridylyltransferase: rmlA1 (NCTC11976_01066).

## Methionine degradation (module M00035, partly present)
Step 1: L-Methionine <=> S-Adenosyl-L-methionine. Orthophosphate + Diphosphate + S-Adenosyl-L-methionine <=> ATP + L-Methionine + H2O (R00177, EC 2.5.1.6). Catalysed by S-adenosylmethionine synthetase: metK (NCTC11976_03040).
Step 2: S-Adenosyl-L-methionine <=> S-Adenosyl-L-homocysteine. Reaction R04858. No gene is listed for this step.
Step 3: S-Adenosyl-L-homocysteine <=> L-Homocysteine. S-Adenosyl-L-homocysteine + H2O <=> Adenosine + L-Homocysteine (R00192, EC 3.13.2.1). Catalysed by adenosylhomocysteinase: ahcY (NCTC11976_01890), sahH (NCTC11976_03039).
Step 4: L-Serine + L-Homocysteine <=> L-Cystathionine. Reaction R01290. No gene is listed for this step.

## Guanine ribonucleotide degradation, GMP => Urate (module M00959, partly present)
Step 1: GMP <=> Guanosine. GMP + H2O <=> Guanosine + Orthophosphate (R01227, EC 3.1.3.5). Catalysed by 5'/3'-nucleotidase: surE.
Step 2: Guanosine <=> Guanine. Guanosine + Orthophosphate <=> Guanine + alpha-D-Ribose 1-phosphate (R02147, EC 2.4.2.1). Catalysed by purine-nucleoside phosphorylase: xapA; purine-nucleoside/S-methyl-5'-thioadenosine phosphorylase / adenosine deaminase: yfiH.
Step 3: Guanine <=> Xanthine. Reaction R01676. No gene is listed for this step.
Step 4: Xanthine <=> Urate. Reaction R02103 or R02107. No gene is listed for this step.

## UDP-GalNAcA biosynthesis, UDP-GlcNAc => UDP-GalNAcA (module M01036, partly present)
Step 1: UDP-N-acetyl-alpha-D-glucosamine <=> UDP-N-acetyl-2-amino-2-deoxy-D-glucuronate. UDP-N-acetyl-alpha-D-glucosamine + 2 NAD+ + H2O <=> UDP-N-acetyl-2-amino-2-deoxy-D-glucuronate + 2 NADH + 2 H+ (R00421, EC 1.1.1.136). Catalysed by UDP-N-acetyl-D-glucosamine/UDP-N-acetyl-D-galactosamine dehydrogenase: tuaD (NCTC11976_00857).
Step 2: UDP-N-acetyl-2-amino-2-deoxy-D-glucuronate <=> UDP-N-acetyl-D-galactosaminuronic acid. Reaction R08706. No gene is listed for this step.
Step 3: From the substrate of step 1: UDP-N-acetyl-alpha-D-glucosamine <=> UDP-N-acetyl-D-galactosamine. Reaction R00418. No gene is listed for this step.
Step 4: UDP-N-acetyl-D-galactosamine <=> UDP-N-acetyl-D-galactosaminuronic acid. UDP-N-acetyl-D-galactosamine + 2 NAD+ + H2O <=> UDP-N-acetyl-D-galactosaminuronic acid + 2 NADH + 2 H+ (R06894, EC 1.1.1.-). Catalysed by UDP-N-acetyl-D-glucosamine/UDP-N-acetyl-D-galactosamine dehydrogenase: tuaD.

## Further reactions
  5-Dehydroavenasterol <=> Isofucosterol (R07487, EC 1.3.1.21). Catalysed by 7-dehydrocholesterol reductase: DWF (NCTC11976_02540).
  5-Dehydroepisterol <=> 24-Methylenecholesterol (R07492, EC 1.3.1.21). Catalysed by 7-dehydrocholesterol reductase: DWF.
  3-Oxopropanoate <=> 3-Hydroxypropanoate. 3-Hydroxypropanoate + NADP+ <=> 3-Oxopropanoate + NADPH + H+ (R09289, EC 1.1.1.-). Catalysed by 3-hydroxy acid dehydrogenase / malonic semialdehyde reductase: ydfG_1 (NCTC11976_01053).
  3-Hydroxypropionyl-CoA <=> Propenoyl-CoA. 3-Hydroxypropionyl-CoA <=> Propenoyl-CoA + H2O (R03045, EC 4.2.1.17). Catalysed by 3-hydroxyacyl-CoA dehydrogenase / enoyl-CoA hydratase / 3-hydroxybutyryl-CoA epimerase: yfcX.
  (3S)-Citramalyl-CoA <=> Acetyl-CoA + Pyruvate (R00237, EC 4.1.3.25). Catalysed by (S)-citramalyl-CoA lyase: citE (NCTC11976_03020).
  7-Dehydrocholesterol <=> Cholesterol. Cholesterol + NAD+ <=> 7-Dehydrocholesterol + NADH + H+ (R01451, EC 1.3.1.21). Catalysed by 7-dehydrocholesterol reductase: DWF.
  7-Dehydrocholesterol <=> Cholesterol. Cholesterol + NADP+ <=> 7-Dehydrocholesterol + NADPH + H+ (R01456, EC 1.3.1.21). Catalysed by 7-dehydrocholesterol reductase: DWF.
  4-Hydroxy-2-oxopentanoate <=> Pyruvate + Acetaldehyde. Acetaldehyde + Pyruvate <=> 4-Hydroxy-2-oxopentanoate (R00750, EC 4.1.3.39). Catalysed by 4-hydroxy 2-oxovalerate aldolase: mhpE (NCTC11976_00245).
  3-Oxo-OPC8-CoA <=> OPC6-CoA. OPC6-CoA + Acetyl-CoA <=> CoA + 3-Oxo-OPC8-CoA (R07891, EC 2.3.1.16). Catalysed by acetyl-CoA acyltransferase: fadA.
  3-Oxo-OPC6-CoA <=> OPC4-CoA. OPC4-CoA + Acetyl-CoA <=> CoA + 3-Oxo-OPC6-CoA (R07895, EC 2.3.1.16). Catalysed by acetyl-CoA acyltransferase: fadA.
  3-Oxo-OPC4-CoA <=> (+)-7-Isojasmonic acid CoA. (+)-7-Isojasmonic acid CoA + Acetyl-CoA <=> CoA + 3-Oxo-OPC4-CoA (R07899, EC 2.3.1.16). Catalysed by acetyl-CoA acyltransferase: fadA.
  L-Phenylalanine <=> trans-Cinnamate. L-Phenylalanine <=> trans-Cinnamate + Ammonia (R00697, EC 4.3.1.24). Catalysed by phenylalanine ammonia-lyase: cmdF (NCTC11976_00157).
  Acetoacetyl-CoA <=> (R)-3-Hydroxybutanoyl-CoA. (R)-3-Hydroxybutanoyl-CoA + NADP+ <=> Acetoacetyl-CoA + NADPH + H+ (R01977, EC 1.1.1.36). Catalysed by acetoacetyl-CoA reductase: fabG_1 (NCTC11976_00193), fabG_2 (NCTC11976_00194), fabG_9 (NCTC11976_02916).
  D-Erythrose 4-phosphate + Glycerone phosphate <=> Sedoheptulose 1,7-bisphosphate. Sedoheptulose 1,7-bisphosphate <=> Glycerone phosphate + D-Erythrose 4-phosphate (R01829, EC 4.1.2.13). Catalysed by fructose-bisphosphate aldolase, class I: fda.
  5'-Methylthioadenosine <=> S-Methyl-5-thio-D-ribose 1-phosphate. 5'-Methylthioadenosine + Orthophosphate <=> Adenine + S-Methyl-5-thio-D-ribose 1-phosphate (R01402, EC 2.4.2.28). Catalysed by purine-nucleoside/S-methyl-5'-thioadenosine phosphorylase / adenosine deaminase: yfiH.
  2-Hydroxy-3-keto-5-methylthiopentenyl-1-phosphate <=> 1,2-Dihydroxy-5-(methylthio)pent-1-en-3-one. 2-Hydroxy-3-keto-5-methylthiopentenyl-1-phosphate + H2O <=> 1,2-Dihydroxy-5-(methylthio)pent-1-en-3-one + Orthophosphate (R07394, EC 3.1.3.87). Catalysed by 2-hydroxy-3-keto-5-methylthiopentenyl-1-phosphate phosphatase: mtnX (NCTC11976_02520).
  Uroporphyrinogen III <=> Precorrin 2. 2 S-Adenosyl-L-methionine + Uroporphyrinogen III <=> 2 S-Adenosyl-L-homocysteine + Precorrin 2 (R03194, EC 2.1.1.107). Catalysed by uroporphyrin-III C-methyltransferase: hemX (NCTC11976_00288).
  trans-Anhydromevalonate 5-phosphate <=> Isopentenyl phosphate. trans-Anhydromevalonate 5-phosphate <=> Isopentenyl phosphate + CO2 (R12895, EC 4.1.1.126). Catalysed by flavin prenyltransferase: ubiX.
  Pyruvate <=> (S)-2-Acetolactate. (S)-2-Acetolactate + CO2 <=> 2 Pyruvate (R00226, EC 2.2.1.6). Catalysed by acetolactate synthase I/II/III large subunit: budB.
  2-Oxobutanoate <=> (S)-2-Aceto-2-hydroxybutanoate. Pyruvate + 2-Oxobutanoate <=> (S)-2-Aceto-2-hydroxybutanoate + CO2 (R08648, EC 2.2.1.6). Catalysed by acetolactate synthase I/II/III large subunit: budB.
  5-Aminopentanoate <=> 5-Oxopentanoate. 5-Aminopentanoate + 2-Oxoglutarate <=> 5-Oxopentanoate + L-Glutamate (R02274, EC 2.6.1.48). Catalysed by 4-aminobutyrate aminotransferase / (S)-3-amino-2-methylpropionate transaminase / 5-aminovalerate transaminase: gabT, argD_2.
  5-Oxopentanoate <=> Glutarate. 5-Oxopentanoate + NAD+ + H2O <=> Glutarate + NADH + H+ (R02401, EC 1.2.1.20). Catalysed by succinate-semialdehyde dehydrogenase / glutarate-semialdehyde dehydrogenase: yneI.
  Glutaryl-CoA <=> Crotonoyl-CoA. Glutaryl-CoA + Electron-transferring flavoprotein <=> Crotonoyl-CoA + Reduced electron-transferring flavoprotein + CO2 (R02488, EC 1.3.8.6). Catalysed by glutaryl-CoA dehydrogenase: gcdH (NCTC11976_01392).
  1,4-Dihydroxy-2-naphthoyl-CoA <=> 1,4-Dihydroxy-2-naphthoate. 1,4-Dihydroxy-2-naphthoyl-CoA + H2O <=> 1,4-Dihydroxy-2-naphthoate + CoA (R07262, EC 3.1.2.28). Catalysed by 1,4-dihydroxy-2-naphthoyl-CoA hydrolase: ydiI (NCTC11976_01833).
  D-Lysine <=> 6-Amino-2-oxohexanoate (R13034). Catalysed by D-lysine oxidase: thiO_2 (NCTC11976_02292).
  L-2-Aminoadipate 6-semialdehyde <=> L-2-Aminoadipate (R13037). Catalysed by L-aminoadipate-semialdehyde dehydrogenase: aldA (NCTC11976_02015).
  2-Phosphoglycolate <=> Glycolate. 2-Phosphoglycolate + H2O <=> Glycolate + Orthophosphate (R01334, EC 3.1.3.18). Catalysed by phosphoglycolate phosphatase: NCTC11976_01335, ppaX (NCTC11976_02867).
  Glyoxylate + L-Glutamate <=> 2-Oxoglutarate + Glycine. Glycine + 2-Oxoglutarate <=> Glyoxylate + L-Glutamate (R00372, EC 2.6.1.44). Catalysed by alanine-glyoxylate transaminase / (R)-3-amino-2-methylpropionate-pyruvate transaminase: dgdA (NCTC11976_02502).
  Glyoxylate <=> Glycine. L-Alanine + Glyoxylate <=> Pyruvate + Glycine (R00369, EC 2.6.1.44). Catalysed by alanine-glyoxylate transaminase / (R)-3-amino-2-methylpropionate-pyruvate transaminase: dgdA.
  1-Deoxy-D-xylulose 5-phosphate + Iminoglycine + Thiocarboxy-[sulfur-carrier protein] <=> 2-[(2R,5Z)-2-Carboxy-4-methylthiazol-5(2H)-ylidene]ethyl phosphate. 1-Deoxy-D-xylulose 5-phosphate + Iminoglycine + Thiocarboxy-[sulfur-carrier protein] <=> 2-[(2R,5Z)-2-Carboxy-4-methylthiazol-5(2H)-ylidene]ethyl phosphate + Sulfur-carrier protein + 2 H2O (R10247, EC 2.8.1.10). Catalysed by thiazole synthase: thiG (NCTC11976_01720).
  4-Amino-5-hydroxymethyl-2-methylpyrimidine diphosphate + 2-(2-Carboxy-4-methylthiazol-5-yl)ethyl phosphate <=> Thiamin monophosphate. 4-Amino-5-hydroxymethyl-2-methylpyrimidine diphosphate + 2-(2-Carboxy-4-methylthiazol-5-yl)ethyl phosphate <=> Thiamin monophosphate + Diphosphate + CO2 (R10712, EC 2.5.1.3). Catalysed by hydroxymethylpyrimidine kinase / phosphomethylpyrimidine kinase / thiamine-phosphate diphosphorylase: thiDE.
  Thiamin monophosphate <=> Thiamin diphosphate. ATP + Thiamin monophosphate <=> ADP + Thiamin diphosphate (R00617, EC 2.7.4.16). Catalysed by thiamine-monophosphate kinase: thiL (NCTC11976_01617).
  Demethylmenaquinol <=> Menaquinol. Demethylmenaquinol + S-Adenosyl-L-methionine <=> Menaquinol + S-Adenosyl-L-homocysteine (R09736, EC 2.1.1.163). Catalysed by demethylmenaquinone methyltransferase / 2-methoxy-6-polyprenyl-1,4-benzoquinol methylase: ubiE.
  L-Cystathionine <=> L-Homocysteine. L-Cystathionine + H2O <=> L-Homocysteine + Ammonia + Pyruvate (R01286, EC 4.4.1.13). Catalysed by cysteine-S-conjugate beta-lyase: metC (NCTC11976_01631).
  Phenylacetic acid <=> Phenylacetyl-CoA. ATP + Phenylacetic acid + CoA <=> AMP + Diphosphate + Phenylacetyl-CoA (R02539, EC 6.2.1.30). Catalysed by phenylacetate-CoA ligase: paaK (NCTC11976_00054).
  5-Carboxy-2-pentenoyl-CoA <=> (3S)-3-Hydroxyadipyl-CoA. 5-Carboxy-2-pentenoyl-CoA + H2O <=> (3S)-3-Hydroxyadipyl-CoA (R06942, EC 4.2.1.17). Catalysed by 3-hydroxyacyl-CoA dehydrogenase / enoyl-CoA hydratase / 3-hydroxybutyryl-CoA epimerase: yfcX.
  (3S)-3-Hydroxyadipyl-CoA <=> 3-Oxoadipyl-CoA. (3S)-3-Hydroxyadipyl-CoA + NAD+ <=> 3-Oxoadipyl-CoA + NADH + H+ (R06941, EC 1.1.1.35). Catalysed by 3-hydroxyacyl-CoA dehydrogenase / enoyl-CoA hydratase / 3-hydroxybutyryl-CoA epimerase: yfcX.
  3-Oxoadipyl-CoA <=> Succinyl-CoA. Succinyl-CoA + Acetyl-CoA <=> CoA + 3-Oxoadipyl-CoA (R00829, EC 2.3.1.16). Catalysed by acetyl-CoA acyltransferase: fadA.
  3,4-Dihydroxy-L-phenylalanine <=> 4,5-seco-Dopa. 3,4-Dihydroxy-L-phenylalanine + Oxygen <=> 4,5-seco-Dopa (R08836, EC 1.13.11.-). Catalysed by 4,5-DOPA dioxygenase extradiol: zupT (NCTC11976_00132).
  Coproporphyrin III <=> Fe-coproporphyrin III. Fe-coproporphyrin III + 2 H+ <=> Coproporphyrin III + Fe2+ (R11329, EC 4.99.1.9). Catalysed by protoporphyrin/coproporphyrin ferrochelatase: hemH.
  Glycine <=> Iminoglycine. Glycine + Oxygen <=> Iminoglycine + Hydrogen peroxide (R07463, EC 1.4.3.19). Catalysed by glycine oxidase: thiO_1 (NCTC11976_01718).
  L-Galactose <=> L-Galactono-1,4-lactone. L-Galactose + NAD+ <=> L-Galactono-1,4-lactone + NADH + H+ (R07675, EC 1.1.1.122). Catalysed by D-threo-aldose 1-dehydrogenase: pld1 (NCTC11976_01732).
  Oxaloacetate <=> L-Aspartate. L-Aspartate + 2-Oxoglutarate <=> Oxaloacetate + L-Glutamate (R00355, EC 2.6.1.1). Catalysed by aspartate aminotransferase: aspB, NCTC11976_00585.
  Anthraniloyl-CoA <=> 2-Methylquinolin-4-ol. Anthraniloyl-CoA + 2 Malonyl-CoA <=> 2-Methylquinolin-4-ol + 3 CO2 + 3 CoA (R12049, EC 2.3.1.-). Catalysed by acyl carrier protein: NCTC11976_01043, acp (NCTC11976_02444), acpP (NCTC11976_03163).
  Indoleglycerol phosphate <=> Indole. Indoleglycerol phosphate <=> Indole + D-Glyceraldehyde 3-phosphate (R02340, EC 4.2.1.20). Catalysed by tryptophan synthase alpha chain: trpA; tryptophan synthase beta chain: trpB.
  Nitric oxide <=> Nitrous oxide. 2 Nitric oxide + 2 Ferrocytochrome c + 2 H+ <=> Nitrous oxide + 2 Ferricytochrome c + H2O (R00294, EC 1.7.2.5). Catalysed by nitric oxide reductase subunit B: norB (NCTC11976_01494).
  Acetate <=> Acetyl-CoA. ATP + Acetate + CoA <=> AMP + Diphosphate + Acetyl-CoA (R00235, EC 6.2.1.1). Catalysed by acetyl-CoA synthetase: acsB (NCTC11976_00502).
  Fumarate <=> Succinate. Fumarate + Coenzyme M + Coenzyme B <=> Succinate + Coenzyme M 7-mercaptoheptanoylthreonine-phosphate heterodisulfide (R10660, EC 1.3.4.1). Catalysed by fumarate reductase (CoM/CoB) subunit A: nadB_2 (NCTC11976_02789).
  L-Lysine <=> Cadaverine. L-Lysine <=> Cadaverine + CO2 (R00462, EC 4.1.1.18). Catalysed by lysine decarboxylase: cadA (NCTC11976_02922).
  Thiamin monophosphate <=> Thiamine. Thiamin monophosphate + H2O <=> Thiamine + Orthophosphate (R02135, EC 3.1.3.100). Catalysed by ribosome biogenesis GTPase / thiamine phosphate phosphatase: rsgA (NCTC11976_00294).
  Thiamine <=> Thiamin diphosphate. ATP + Thiamine <=> AMP + Thiamin diphosphate (R00619, EC 2.7.6.2). Catalysed by thiamine pyrophosphokinase: NCTC11976_00984.
  Pyridoxal phosphate <=> 4-Amino-2-methyl-5-(phosphooxymethyl)pyrimidine. Pyridoxal phosphate + L-Histidine <=> 4-Amino-2-methyl-5-(phosphooxymethyl)pyrimidine (R10686). Catalysed by pyrimidine precursor biosynthesis enzyme: thi (NCTC11976_01717).
  2-trans,6-trans-Farnesal <=> Farnesoic acid. 2-trans,6-trans-Farnesal + NAD+ + H2O <=> Farnesoic acid + NADH + H+ (R08146, EC 1.2.1.3). Catalysed by aldehyde dehydrogenase (NAD+): ywdH (NCTC11976_03022).
  7,8-Dihydroneopterin 3'-triphosphate <=> 6-Pyruvoyltetrahydropterin. 7,8-Dihydroneopterin 3'-triphosphate <=> 6-Pyruvoyltetrahydropterin + Triphosphate (R04286, EC 4.2.3.12). Catalysed by 6-pyruvoyltetrahydropterin/6-carboxytetrahydropterin synthase: NCTC11976_00800.
  Ammonia <=> L-Glutamine. ATP + L-Glutamate + Ammonia <=> ADP + Orthophosphate + L-Glutamine (R00253, EC 6.3.1.2). Catalysed by glutamine synthetase: puuA (NCTC11976_01905), glnA (NCTC11976_02476).
  (2R)-3-Sulfolactate <=> 3-Sulfopyruvate. (2R)-3-Sulfolactate + NAD+ <=> 3-Sulfopyruvate + NADH + H+ (R07136, EC 1.1.1.37). Catalysed by malate dehydrogenase: mdh_1.
  N-Acetylornithine <=> L-Ornithine. N-Acetylornithine + H2O <=> Acetate + L-Ornithine (R00669, EC 3.5.1.16). Catalysed by acetylornithine deacetylase: argE.
  Sedoheptulose 7-phosphate <=> D-glycero-beta-D-manno-Heptose 7-phosphate (R05645, EC 5.3.1.28). Catalysed by D-sedoheptulose 7-phosphate isomerase: yraO (NCTC11976_00649).
  3-Oxopropanoate <=> Acetyl-CoA. 3-Oxopropanoate + CoA + NAD+ <=> Acetyl-CoA + CO2 + NADH + H+ (R00705, EC 1.2.1.18, 1.2.1.27). Catalysed by malonate-semialdehyde dehydrogenase (acetylating) / methylmalonate-semialdehyde dehydrogenase: mmsA (NCTC11976_00500).
  3-Oxopropanoate <=> Acetyl-CoA. 3-Oxopropanoate + CoA + NADP+ <=> Acetyl-CoA + CO2 + NADPH + H+ (R00706, EC 1.2.1.18). Catalysed by malonate-semialdehyde dehydrogenase (acetylating) / methylmalonate-semialdehyde dehydrogenase: mmsA.
  1-Dephospho-KDO2-lipid A <=> 1-PEtN-KDO2-lipid A. Phosphatidylethanolamine + 1-Dephospho-KDO2-lipid A <=> Diacylglycerol + 1-PEtN-KDO2-lipid A (R12202, EC 2.7.8.43). Catalysed by lipid A ethanolaminephosphotransferase: eptA (NCTC11976_02094).
  L-Serine <=> Pyruvate. L-Serine <=> Pyruvate + Ammonia (R00220, EC 4.3.1.17). Catalysed by L-serine dehydratase: sdhL (NCTC11976_02799).
  3-Aminopropanal <=> beta-Alanine. 3-Aminopropanal + NAD+ + H2O <=> beta-Alanine + NADH + H+ (R00904, EC 1.2.1.3). Catalysed by aldehyde dehydrogenase (NAD+): ywdH.
  8-Amino-7-(carboxyamino)nonanoate <=> Dethiobiotin. 8-Amino-7-(carboxyamino)nonanoate + ATP <=> Dethiobiotin + ADP + Orthophosphate (R12934, EC 6.3.3.3). Catalysed by dethiobiotin synthetase: bioD.
  CDP-4-dehydro-6-deoxy-D-glucose <=> CDP-4-dehydro-3,6-dideoxy-D-glucose. CDP-4-dehydro-3,6-dideoxy-D-glucose + NAD+ + H2O <=> CDP-4-dehydro-6-deoxy-D-glucose + NADH + H+ (R03391, EC 1.17.1.1). Catalysed by CDP-4-dehydro-6-deoxyglucose reductase, E3: ascD (NCTC11976_00743).
  CDP-4-dehydro-6-deoxy-D-glucose <=> CDP-4-dehydro-3,6-dideoxy-D-glucose. CDP-4-dehydro-3,6-dideoxy-D-glucose + NADP+ + H2O <=> CDP-4-dehydro-6-deoxy-D-glucose + NADPH + H+ (R03392, EC 1.17.1.1). Catalysed by CDP-4-dehydro-6-deoxyglucose reductase, E3: ascD.
  UDP-2-acetamido-2-deoxy-alpha-D-ribo-hex-3-uluronate <=> UDP-2-acetamido-3-amino-2,3-dideoxy-alpha-D-glucuronate. UDP-2-acetamido-2-deoxy-alpha-D-ribo-hex-3-uluronate + L-Glutamate <=> UDP-2-acetamido-3-amino-2,3-dideoxy-alpha-D-glucuronate + 2-Oxoglutarate (R10141, EC 2.6.1.98). Catalysed by UDP-2-acetamido-2-deoxy-ribo-hexuluronate aminotransferase: arnB (NCTC11976_02410).
  1D-myo-Inositol 3-phosphate <=> myo-Inositol. 1D-myo-Inositol 3-phosphate + H2O <=> myo-Inositol + Orthophosphate (R01187, EC 3.1.3.25). Catalysed by myo-inositol-1(or 4)-monophosphatase: suhB (NCTC11976_02048).
  N4-Acetylaminobutanal <=> 4-Acetamidobutanoate. N4-Acetylaminobutanal + NAD+ + H2O <=> 4-Acetamidobutanoate + NADH + H+ (R05050, EC 1.2.1.3). Catalysed by aldehyde dehydrogenase (NAD+): ywdH.
  4-(L-gamma-Glutamylamino)butanoate <=> 4-Aminobutanoate. 4-(L-gamma-Glutamylamino)butanoate + H2O <=> 4-Aminobutanoate + L-Glutamate (R07419, EC 3.5.1.94). Catalysed by gamma-glutamyl-gamma-aminobutyrate hydrolase: pyrG_1 (NCTC11976_00395).
  (S)-1-Pyrroline-5-carboxylate <=> L-Proline. L-Proline + NADP+ <=> (S)-1-Pyrroline-5-carboxylate + NADPH + H+ (R01251, EC 1.5.1.2). Catalysed by pyrroline-5-carboxylate reductase: proC (NCTC11976_01678).
  (S)-Malate <=> Pyruvate + CO2. (S)-Malate + NADP+ <=> Pyruvate + CO2 + NADPH + H+ (R00216, EC 1.1.1.40). Catalysed by malate dehydrogenase (oxaloacetate-decarboxylating)(NADP+): maeB_2 (NCTC11976_03106).
  1-Acyl-sn-glycerol 3-phosphate <=> Phosphatidate. Phosphatidate + CoA <=> 1-Acyl-sn-glycerol 3-phosphate + Acyl-CoA (R02241, EC 2.3.1.51). Catalysed by 1-acyl-sn-glycerol-3-phosphate acyltransferase: plsC_1 (NCTC11976_00198).
  2,5-Dioxopentanoate <=> 2-Oxoglutarate. 2,5-Dioxopentanoate + NADP+ + H2O <=> 2-Oxoglutarate + NADPH + H+ (R00264, EC 1.2.1.3). Catalysed by aldehyde dehydrogenase (NAD+): ywdH.
  (S)-1-Pyrroline-5-carboxylate <=> L-Proline. L-Proline + NAD+ <=> (S)-1-Pyrroline-5-carboxylate + NADH + H+ (R01248, EC 1.5.1.2). Catalysed by pyrroline-5-carboxylate reductase: proC.
  L-Lysine <=> N6-Hydroxy-L-lysine. L-Lysine + Oxygen + NADPH + H+ <=> N6-Hydroxy-L-lysine + NADP+ + H2O (R00448, EC 1.14.13.59). Catalysed by lysine N6-hydroxylase: iucD (NCTC11976_01019).
  Sedoheptulose 7-phosphate <=> D-glycero-alpha-D-manno-Heptose 7-phosphate (R09769, EC 5.3.1.28). Catalysed by D-sedoheptulose 7-phosphate isomerase: yraO.
  Prephenate <=> Phenylpyruvate. Prephenate <=> Phenylpyruvate + H2O + CO2 (R01373, EC 4.2.1.51). Catalysed by prephenate dehydratase: pheA_1 (NCTC11976_00096).
  Phenylpyruvate <=> L-Phenylalanine. L-Phenylalanine + 2-Oxoglutarate <=> Phenylpyruvate + L-Glutamate (R00694, EC 2.6.1.1, 2.6.1.9). Catalysed by aspartate aminotransferase: aspB, NCTC11976_00585; histidinol-phosphate aminotransferase: hisC, hisC-2.
  L-Arogenate <=> L-Phenylalanine. L-Arogenate <=> L-Phenylalanine + H2O + CO2 (R00691, EC 4.2.1.51). Catalysed by prephenate dehydratase: pheA_1.
  O-Acetyl-L-serine + Hydrogen sulfide <=> L-Cysteine. O-Acetyl-L-serine + Hydrogen sulfide <=> L-Cysteine + Acetate (R00897, EC 2.5.1.47). Catalysed by cysteine synthase: cysK (NCTC11976_00733).
  Sphingosine 1-phosphate <=> Ethanolamine phosphate. Sphingosine 1-phosphate <=> Ethanolamine phosphate + Hexadecenal (R06516, EC 4.1.2.27). Catalysed by sphinganine-1-phosphate aldolase: gadB (NCTC11976_02944).
  Betaine aldehyde <=> Betaine. Betaine aldehyde + NAD+ + H2O <=> Betaine + NADH + 2 H+ (R02565, EC 1.2.1.8). Catalysed by betaine-aldehyde dehydrogenase: gbsA (NCTC11976_00391).
  Betaine aldehyde <=> Betaine. Betaine aldehyde + NADP+ + H2O <=> Betaine + NADPH + 2 H+ (R02566, EC 1.2.1.8). Catalysed by betaine-aldehyde dehydrogenase: gbsA.
  D-Glucose 1-phosphate <=> D-Glucose 6-phosphate (R08639, EC 5.4.2.2). Catalysed by phosphomannomutase / phosphoglucomutase: algC.
  UDP-glucuronate <=> UDP-D-galacturonate (R01385, EC 5.1.3.6). Catalysed by UDP-glucuronate 4-epimerase: capI (NCTC11976_00856).
  Hexadecanoic acid <=> Palmitoyl-CoA. ATP + Hexadecanoic acid + CoA <=> AMP + Palmitoyl-CoA + Diphosphate (R01280, EC 6.2.1.3). Catalysed by long-chain-fatty-acid---CoA ligase: hcl (NCTC11976_01601), lidS (NCTC11976_02167), fadD (NCTC11976_02901), menE (NCTC11976_03156).
  Ubiquinone + NADH + H+ => Ubiquinol + NAD+. Ubiquinone + NADH + H+ + 4 H+ <=> Ubiquinol + NAD+ + 4 H+ (R11945, EC 7.1.1.2). Catalysed by NADH-quinone oxidoreductase subunit A: nuoA (NCTC11976_00335); NADH-quinone oxidoreductase subunit B: nuoB (NCTC11976_00334); NADH-quinone oxidoreductase subunit C: nuoC (NCTC11976_00333); NADH-quinone oxidoreductase subunit D: nuoD (NCTC11976_00332); NADH-quinone oxidoreductase subunit E: nuoE (NCTC11976_00331); NADH-quinone oxidoreductase subunit F: nqo1 (NCTC11976_00330); NADH-quinone oxidoreductase subunit G: nuoG (NCTC11976_00329); NADH-quinone oxidoreductase subunit H: nuoH (NCTC11976_00328); NADH-quinone oxidoreductase subunit I: nuoI (NCTC11976_00327); NADH-quinone oxidoreductase subunit J: nuoJ (NCTC11976_00326); NADH-quinone oxidoreductase subunit K: nuoK (NCTC11976_00325); NADH-quinone oxidoreductase subunit L: nuoL_1 (NCTC11976_00324); NADH-quinone oxidoreductase subunit M: nuoM (NCTC11976_00323); NADH-quinone oxidoreductase subunit N: nuoN (NCTC11976_00322).
  D-Ribose 5-phosphate <=> 5-Phospho-alpha-D-ribose 1-diphosphate. ATP + D-Ribose 5-phosphate <=> AMP + 5-Phospho-alpha-D-ribose 1-diphosphate (R01049, EC 2.7.6.1). Catalysed by ribose-phosphate pyrophosphokinase: prs_1 (NCTC11976_00204), prs_2 (NCTC11976_02182).
  2-Oxoadipate <=> Glutaryl-CoA. 2-Oxoadipate + CoA + NAD+ <=> Glutaryl-CoA + CO2 + NADH + H+ (R01933, EC 1.2.1.-). Catalysed by dihydrolipoyl dehydrogenase: lpd; 2-oxoglutarate dehydrogenase E2 component (dihydrolipoamide succinyltransferase): sucB.
  Malonyl-[acyl-carrier protein] + Hexadecanoyl-[acp] <=> 3-Oxostearoyl-[acp]. Hexadecanoyl-[acp] + Malonyl-[acyl-carrier protein] <=> 3-Oxostearoyl-[acp] + Acyl-carrier protein + CO2 (R07762, EC 2.3.1.179, 2.3.1.41). Catalysed by 3-oxoacyl-[acyl-carrier-protein] synthase I: fabF_2; 3-oxoacyl-[acyl-carrier-protein] synthase II: fabF-2, fabF_1, fabF_3.
  3-Oxostearoyl-[acp] <=> (3R)-3-Hydroxyoctadecanoyl-[acyl-carrier protein]. 3-Oxostearoyl-[acp] + NADPH + H+ <=> (3R)-3-Hydroxyoctadecanoyl-[acyl-carrier protein] + NADP+ (R07763, EC 1.1.1.100). Catalysed by 3-oxoacyl-[acyl-carrier protein] reductase: fabG_6, fabG_8, fabG_10.
  (3R)-3-Hydroxyoctadecanoyl-[acyl-carrier protein] <=> (2E)-Octadecenoyl-[acp]. (3R)-3-Hydroxyoctadecanoyl-[acyl-carrier protein] <=> (2E)-Octadecenoyl-[acp] + H2O (R07764, EC 2.3.1.-, 4.2.1.-). Catalysed by 3-hydroxyacyl-[acyl-carrier-protein] dehydratase: fabZ.
  (2E)-Octadecenoyl-[acp] <=> Octadecanoyl-[acyl-carrier protein]. (2E)-Octadecenoyl-[acp] + NADH + H+ <=> Octadecanoyl-[acyl-carrier protein] + NAD+ (R07765, EC 1.3.1.9). Catalysed by enoyl-[acyl-carrier protein] reductase I: fabI.
  Retinol <=> Retinal. Retinol + NAD+ <=> Retinal + NADH + H+ (R02124, EC 1.1.1.1). Catalysed by S-(hydroxymethyl)glutathione dehydrogenase / alcohol dehydrogenase: frmA (NCTC11976_03006); alcohol dehydrogenase, propanol-preferring: adhT (NCTC11976_02215).
  CoA <=> Acyl-carrier protein. CoA + Apo-[acyl-carrier protein] <=> Adenosine 3',5'-bisphosphate + Acyl-carrier protein (R01625, EC 2.7.8.-). Catalysed by 4'-phosphopantetheinyl transferase: psf-1 (NCTC11976_02804).
  Acetoacetyl-CoA <=> Acetoacetate. ATP + Acetoacetate + CoA <=> AMP + Diphosphate + Acetoacetyl-CoA (R01357, EC 6.2.1.16). Catalysed by acetoacetyl-CoA synthetase: acsA (NCTC11976_01874).
  (S)-3-Hydroxybutanoyl-CoA <=> (R)-3-Hydroxybutanoyl-CoA (R03276, EC 5.1.2.3). Catalysed by 3-hydroxyacyl-CoA dehydrogenase / enoyl-CoA hydratase / 3-hydroxybutyryl-CoA epimerase: yfcX.
  (R)-3-Hydroxybutanoyl-CoA <=> Poly-beta-hydroxybutyrate. n (R)-3-Hydroxybutanoyl-CoA <=> Poly-beta-hydroxybutyrate + n CoA (R04254, EC 2.3.1.304). Catalysed by poly[(R)-3-hydroxyalkanoate] polymerase subunit PhaC: phbC_1 (NCTC11976_02013), phbC_5 (NCTC11976_03289).
  Poly-beta-hydroxybutyrate <=> (R)-3-((R)-3-Hydroxybutanoyloxy)butanoate. Poly-beta-hydroxybutyrate + H2O <=> Poly[(R)-3-hydroxybutanoate]x + (R)-3-((R)-3-Hydroxybutanoyloxy)butanoate (R05118, EC 3.1.1.75). Catalysed by poly(3-hydroxybutyrate) depolymerase: NCTC11976_02918.
  3-Oxopropanoate <=> beta-Alanine. beta-Alanine + 2-Oxoglutarate <=> 3-Oxopropanoate + L-Glutamate (R00908, EC 2.6.1.19). Catalysed by 4-aminobutyrate aminotransferase / (S)-3-amino-2-methylpropionate transaminase / 5-aminovalerate transaminase: gabT, argD_2.
  Propanoyl-CoA <=> Propanoyl phosphate. Propanoyl-CoA + Orthophosphate <=> Propanoyl phosphate + CoA (R00921, EC 2.3.1.8). Catalysed by phosphate acetyltransferase: pta.
  Propanoyl-CoA <=> 2-Methylacetoacetyl-CoA. Propanoyl-CoA + Acetyl-CoA <=> CoA + 2-Methylacetoacetyl-CoA (R00927, EC 2.3.1.16). Catalysed by acetyl-CoA acyltransferase: fadA.
  Propanoyl-CoA <=> Enzyme N6-(S-propyldihydrolipoyl)lysine. Propanoyl-CoA + Enzyme N6-(dihydrolipoyl)lysine <=> CoA + Enzyme N6-(S-propyldihydrolipoyl)lysine (R10998, EC 2.3.1.168). Catalysed by 2-oxoisovalerate dehydrogenase E2 component (dihydrolipoyl transacylase): odp.
  L-Glutamate <=> L-Glutamine. L-Glutamine + H2O <=> L-Glutamate + Ammonia (R00256, EC 3.5.1.2, 6.3.5.5). Catalysed by glutaminase: glsA (NCTC11976_00926); carbamoyl-phosphate synthase large subunit: carB_1; carbamoyl-phosphate synthase small subunit: carA; phosphoribosylformylglycinamidine synthase subunit PurQ / glutaminase: purQ.
  L-Glutamate <=> D-Glutamate (R00260, EC 5.1.1.3). Catalysed by glutamate racemase: murI (NCTC11976_01317).
  L-Glutamate <=> (S)-1-Pyrroline-5-carboxylate. (S)-1-Pyrroline-5-carboxylate + NAD+ + 2 H2O <=> L-Glutamate + NADH + H+ (R00707, EC 1.2.1.88). Catalysed by RHH-type transcriptional regulator, proline utilization regulon repressor / proline dehydrogenase / delta 1-pyrroline-5-carboxylate dehydrogenase: putA.
  2-Oxoglutarate <=> L-Glutamate. L-Glutamate + NAD+ + H2O <=> 2-Oxoglutarate + Ammonia + NADH + H+ (R00243, EC 1.4.1.2). Catalysed by glutamate dehydrogenase: gdhB_1 (NCTC11976_01582), gdhB_2 (NCTC11976_02148).
  (4R)-4-Hydroxy-2-oxoglutarate <=> L-erythro-4-Hydroxyglutamate. L-erythro-4-Hydroxyglutamate + 2-Oxoglutarate <=> (4R)-4-Hydroxy-2-oxoglutarate + L-Glutamate (R05052, EC 2.6.1.1). Catalysed by aspartate aminotransferase: aspB, NCTC11976_00585.
  L-erythro-4-Hydroxyglutamate <=> L-1-Pyrroline-3-hydroxy-5-carboxylate. L-1-Pyrroline-3-hydroxy-5-carboxylate + NAD+ + 2 H2O <=> L-erythro-4-Hydroxyglutamate + NADH + H+ (R04444, EC 1.2.1.88). Catalysed by RHH-type transcriptional regulator, proline utilization regulon repressor / proline dehydrogenase / delta 1-pyrroline-5-carboxylate dehydrogenase: putA.
  L-erythro-4-Hydroxyglutamate <=> L-1-Pyrroline-3-hydroxy-5-carboxylate. L-1-Pyrroline-3-hydroxy-5-carboxylate + NADP+ + 2 H2O <=> L-erythro-4-Hydroxyglutamate + NADPH + H+ (R04445, EC 1.2.1.88). Catalysed by RHH-type transcriptional regulator, proline utilization regulon repressor / proline dehydrogenase / delta 1-pyrroline-5-carboxylate dehydrogenase: putA.
  L-erythro-4-Hydroxyglutamate <=> L-4-Hydroxyglutamate semialdehyde. L-erythro-4-Hydroxyglutamate + NADH + H+ <=> L-4-Hydroxyglutamate semialdehyde + NAD+ + H2O (R05051, EC 1.2.1.88). Catalysed by RHH-type transcriptional regulator, proline utilization regulon repressor / proline dehydrogenase / delta 1-pyrroline-5-carboxylate dehydrogenase: putA.
  Glycine <=> L-2-Amino-3-oxobutanoic acid. Acetyl-CoA + Glycine <=> CoA + L-2-Amino-3-oxobutanoic acid (R00371, EC 2.3.1.29). Catalysed by glycine C-acetyltransferase: kbl (NCTC11976_01594).
  L-Threonine <=> L-2-Amino-3-oxobutanoic acid. L-Threonine + NAD+ <=> L-2-Amino-3-oxobutanoic acid + NADH + H+ (R01465, EC 1.1.1.103). Catalysed by threonine 3-dehydrogenase: tdh (NCTC11976_01595).
  L-Aspartate <=> D-Aspartate (R00491, EC 5.1.1.13). Catalysed by aspartate racemase: ygeA (NCTC11976_01215).
  Pyruvate <=> (S)-Lactate. (S)-Lactate + 2 Ferricytochrome c <=> Pyruvate + 2 Ferrocytochrome c + 2 H+ (R00196, EC 1.1.2.3). Catalysed by L-lactate dehydrogenase (cytochrome): lldD_1 (NCTC11976_00108), lldD_2 (NCTC11976_00109).
